Phenylalanine, tyrosine and tryptophan biosynthesis in Parvibaculum lavamentivorans DS-1
Subsystem of KBase model GCF_000017565.1, a genome-scale metabolic model of Parvibaculum lavamentivorans DS-1. It holds 19 reactions and 18 genes.
The model file names no subsystems; reactions are grouped by the subsystem or pathway that their identifiers have in BiGG, VMH, KEGG or MetaCyc, so a group may be only a fragment of its pathway.

1. ATP:shikimate 3-phosphotransferase, EC 2.7.1.71
   ATP + Shikimate ⇌ ADP + H+ + 3-phosphoshikimate  (cytosol)
   Genes: PLAV_RS08695

2. Phosphoenolpyruvate:3-phosphoshikimate 5-O-(1-carboxyvinyl)-transferase, EC 2.5.1.19
   Phosphoenolpyruvate + 3-phosphoshikimate ⇌ Phosphate + 5-O--1-Carboxyvinyl-3-phosphoshikimate  (cytosol)
   Genes: PLAV_RS00790

3. 5-O-(1-Carboxyvinyl)-3-phosphoshikimate phosphate-lyase (chorismate-forming), EC 4.2.3.5
   5-O--1-Carboxyvinyl-3-phosphoshikimate → Phosphate + Chorismate  (cytosol)
   Genes: PLAV_RS03995

4. Chorismate pyruvate-lyase (amino-accepting), EC 4.1.3.27
   L-Glutamine + Chorismate → Pyruvate + L-Glutamate + H+ + Anthranilate  (cytosol)
   Genes: PLAV_RS16115 and PLAV_RS16125

5. N-(5-Phospho-D-ribosyl)anthranilate:pyrophosphate phosphoribosyl-transferase, EC 2.4.2.18
   Anthranilate + PRPP → PPi + H+ + N-5-phosphoribosyl-anthranilate  (cytosol)
   Genes: PLAV_RS16130

6. N-(5-Phospho-beta-D-ribosyl)anthranilate ketol-isomerase, EC 5.3.1.24
   N-5-phosphoribosyl-anthranilate ⇌ 1-(2-carboxyphenylamino)-1-deoxyribulose 5-phosphate  (cytosol)
   Genes: PLAV_RS00755

7. 1-(2-Carboxyphenylamino)-1-deoxy-D-ribulose-5-phosphate carboxy-lyase(cyclizing), EC 4.1.1.48
   H+ + 1-(2-carboxyphenylamino)-1-deoxyribulose 5-phosphate → H2O + CO2 + Indoleglycerol phosphate  (cytosol)
   Genes: PLAV_RS16135

8. (1S,2R)-1-C-(indol-3-yl)glycerol 3-phosphate D-glyceraldehyde-3-phosphate-lyase, EC 4.1.2.8, 4.2.1.20
   Indoleglycerol phosphate ⇌ Glyceraldehyde3-phosphate + indol  (cytosol)
   Genes: PLAV_RS00745 and PLAV_RS00750

9. L-serine hydro-lyase (adding indole; L-tryptophan-forming), EC 4.2.1.122, 4.2.1.20
   L-Serine + indol → H2O + L-Tryptophan  (cytosol)
   Genes: PLAV_RS00745 and PLAV_RS00750

10. chorismate pyruvate-lyase (amino-accepting; anthranilate-forming), EC 4.1.3.27
   NH3 + Chorismate → H2O + Pyruvate + H+ + Anthranilate  (cytosol)
   Genes: PLAV_RS16115 and PLAV_RS16125

11. Chorismate pyruvatemutase, EC 5.4.99.5
   Chorismate → Prephenate  (cytosol)

12. Prephenate:NAD+ oxidoreductase(decarboxylating), EC 1.3.1.12
   NAD + Prephenate → NADH + CO2 + p-hydroxyphenylpyruvate  (cytosol)
   Genes: PLAV_RS08020

13. Prephenate:NADP+ oxidoreductase(decarboxylating), EC 1.3.1.13
   NADP + Prephenate → NADPH + CO2 + p-hydroxyphenylpyruvate  (cytosol)
   Genes: PLAV_RS08020

14. prephenate hydro-lyase (decarboxylating; phenylpyruvate-forming), EC 4.2.1.51, 4.2.1.91
   H+ + Prephenate → H2O + CO2 + Phenylpyruvate  (cytosol)
   Genes: PLAV_RS01300 or PLAV_RS01470

15. L-arogenate:2-oxoglutarate aminotransferase, EC 2.6.1.57, 2.6.1.78
   Oxaloacetate + Pretyrosine ⇌ L-Aspartate + Prephenate  (cytosol)
   Genes: PLAV_RS08015

16. Shikimate:NADP+ 3-oxidoreductase, EC 1.1.1.25, 1.1.1.282
   NADP + Shikimate ⇌ NADPH + H+ + 3-Dehydroshikimate  (cytosol)
   Genes: PLAV_RS06375

17. Phosphoenolpyruvate:D-erythrose-4-phosphate C-(1-carboxyvinyl)transferase (phosphate hydrolysing, 2-carboxy-2-oxoethyl-forming), EC 2.5.1.54, 4.1.2.15
   H2O + Phosphoenolpyruvate + D-Erythrose4-phosphate → Phosphate + DAHP  (cytosol)
   Genes: PLAV_RS05580

18. 2-Dehydro-3-deoxy-D-arabino-heptonate 7-phosphate phosphate-lyase (cyclyzing), EC 4.2.3.4
   DAHP → Phosphate + 5-Dehydroquinate  (cytosol)
   Genes: PLAV_RS08690

19. 3-Dehydroquinate hydro-lyase, EC 4.2.1.10
   5-Dehydroquinate → H2O + 3-Dehydroshikimate  (cytosol)
   Genes: PLAV_RS16730